1091045.3 (emmamglass/PATHGENN): genome-scale metabolic model of Cutibacterium acnes subsp. defendens ATCC 11828
File 1091045.3.sbml in the GitHub repository emmamglass/PATHGENN.

The model has 1099 reactions, 1170 metabolites and 878 genes. Metabolites by compartment: cytosol 1131, extracellular 39.
The model file names no subsystems; reactions are grouped by the subsystem or pathway that their identifiers have in BiGG, VMH, KEGG or MetaCyc, so a group may be only a fragment of its pathway.

Subsystems (reactions, genes):
- Reactions with no subsystem: 99, 111
- Purine metabolism: 81, 72
- Pyrimidine metabolism: 66, 57
- Exchange and demand reactions: 43, 0
- Porphyrin and chlorophyll metabolism: 40, 51
- Transport: 36, 0
- Fatty acid biosynthesis: 32, 12
- Glycolysis / Gluconeogenesis: 29, 58
- Arginine and proline metabolism: 29, 32
- Cysteine and methionine metabolism: 23, 27
- Glycine, serine and threonine metabolism: 23, 29
- Pentose phosphate pathway: 19, 32
- Phenylalanine, tyrosine and tryptophan biosynthesis: 18, 20
- Amino sugar and nucleotide sugar metabolism: 17, 31
- Glycerophospholipid metabolism: 17, 19
- Nicotinate and nicotinamide metabolism: 17, 25
- Histidine metabolism: 16, 19
- Starch and sucrose metabolism: 16, 25
- Pentose and glucuronate interconversions: 15, 18
- Ubiquinone and other terpenoid-quinone biosynthesis: 15, 14
- One carbon pool by folate: 15, 13
- Alanine, aspartate and glutamate metabolism: 15, 22
- Valine, leucine and isoleucine degradation: 15, 11
- Terpenoid backbone biosynthesis: 15, 10
- Valine, leucine and isoleucine biosynthesis: 14, 7
- Folate biosynthesis: 13, 14
- Tryptophan metabolism: 13, 10
- Fructose and mannose metabolism: 13, 27
- Tyrosine metabolism: 13, 9
- Citrate cycle (TCA cycle): 12, 20
- Galactose metabolism: 11, 23
- Pyruvate metabolism: 11, 17
- Pantothenate and CoA biosynthesis: 11, 11
- Drug metabolism - other enzymes: 11, 13
- Thiamine metabolism: 10, 13
- Glyoxylate and dicarboxylate metabolism: 10, 22
- Phenylalanine metabolism: 10, 18
- Riboflavin metabolism: 10, 11
- Lysine biosynthesis: 10, 17
- Glycerolipid metabolism: 8, 15
- Inositol phosphate metabolism: 8, 11
- Peptidoglycan biosynthesis: 8, 6
- Limonene and pinene degradation: 8, 4
- Vitamin B6 metabolism: 8, 9
- Selenocompound metabolism: 7, 16
- Fatty Acid Degradation: 7, 11
- Fatty acid elongation: 7, 2
- Biotin metabolism: 6, 7
- Nitrogen metabolism: 6, 8
- Propanoate metabolism: 6, 12
- Methane metabolism: 6, 9
- Glucosinolate biosynthesis: 6, 2
- Drug metabolism - cytochrome P450: 6, 5
- Glutathione metabolism: 5, 7
- Metabolism of xenobiotics by cytochrome P450: 5, 5
- Sulfur metabolism: 4, 5
- D-Arginine and D-ornithine metabolism: 4, 4
- beta-Alanine metabolism: 4, 4
- Streptomycin biosynthesis: 4, 11
- Chloroalkane and chloroalkene degradation: 4, 7
- C5-Branched dibasic acid metabolism: 3, 3
- Aminobenzoate degradation: 3, 7
- Biosynthesis of unsaturated fatty acids: 3, 6
- D-Alanine metabolism: 3, 8
- staphyloxanthin biosynthesis: 3, 1
- D-Glutamine and D-glutamate metabolism: 3, 4
- phytyl diphosphate biosynthesis: 3, 1
- fatty acid beta-oxidation II (peroxisome): 3, 3
- Ascorbate and aldarate metabolism: 3, 4
- alpha-Linolenic acid metabolism: 3, 1
- Lysine degradation: 3, 2
- Sphingolipid metabolism: 2, 5
- Butanoate metabolism: 2, 3
- Aminoacyl-tRNA biosynthesis: 2, 4
- molybdenum cofactor biosynthesis: 2, 8
- Carotenoid biosynthesis: 2, 1
- Penicillin and cephalosporin biosynthesis: 2, 3
- Carbon fixation in photosynthetic organisms: 2, 4
- Benzoate degradation: 2, 4
- Cyanoamino acid metabolism: 2, 5
- Phenylpropanoid biosynthesis: 2, 6
- Naphthalene degradation: 2, 5
- lactose degradation II: 1, 2
- Glycosphingolipid biosynthesis - ganglio series: 1, 7
- Styrene degradation: 1, 4
- glycerol degradation V: 1, 10
- pyruvate fermentation to acetate and lactate I: 1, 7
- superpathway of seleno-compound metabolism: 1, 2
- Lipoic acid metabolism: 1, 1
- Polycyclic aromatic hydrocarbon degradation: 1, 1
- Biosynthesis of ansamycins: 1, 2
- Taurine and hypotaurine metabolism: 1, 1
- unsaturated, even numbered fatty acid beta-oxidation: 1, 2
- superpathway of cytosolic glycolysis (plants), pyruvate dehydrogenase and TCA cycle: 1, 5
- Flavone and flavonol biosynthesis: 1, 1
- N-Glycan biosynthesis: 1, 2
- Carbon fixation pathways in prokaryotes: 1, 1
- Butirosin and neomycin biosynthesis: 1, 1
- beta-alanine biosynthesis II: 1, 4
- Phosphonate and phosphinate metabolism: 1, 1
- Synthesis and degradation of ketone bodies: 1, 1
- Retinol metabolism: 1, 4
- Caprolactam degradation: 1, 1
- Geraniol degradation: 1, 1
- ribose phosphorylation: 1, 1
- base-degraded thiamine salvage: 1, 1
- Biosynthesis of type II polyketide products: 1, 1
- Xylene degradation: 1, 1
- Chlorocyclohexane and chlorobenzene degradation: 1, 1
- enterobacterial common antigen biosynthesis: 1, 1
- L-lysine biosynthesis I: 1, 0
- Toluene degradation: 1, 0
- superpathway of fatty acid biosynthesis initiation (E. coli): 1, 0
- poly(ribitol phosphate) wall teichoic acid biosynthesis I (B. subtilis): 1, 0
- iron reduction and absorption: 1, 0
- C4 photosynthetic carbon assimilation cycle, NAD-ME type: 1, 0

Biomass reaction Biomass Reaction: 0.4 Protein biosynthesis + 0.15 RNA transcription + 0.05 DNA replication + 0.05 Lipid + 0.2 Cell Wall polymer + 0.2 Cofactor Pool + 20 H2O + 20 ATP => Biomass + 20 ADP + 20 Phosphate